Pyruvate metabolism in Enterococcus faecium Aus0004
Subsystem of 1155766.14 (emmamglass/PATHGENN), a genome-scale metabolic model of Enterococcus faecium Aus0004. It holds 12 reactions and 22 genes.
The model file names no subsystems; reactions are grouped by the subsystem or pathway that their identifiers have in BiGG, VMH, KEGG or MetaCyc, so a group may be only a fragment of its pathway.
The model names genes by KEGG entries, such as efc:EFAU004_01065. These are probably homologs, not this organism's own genes.

1. Glyoxalase Ii, EC 3.1.2.6
   (R)-S-Lactoylglutathione + H2O <-> D-Lactate + GSH + H+  (cytosol)
   Genes: efc:EFAU004_01065 or cbn:CbC4_1067 or phx:KGNDJEFE_00345 or myg:ASO20_01050 or erm:EYR00_07515

2. (R)-S-Lactoylglutathione methylglyoxal-lyase (isomerizing), EC 4.4.1.5
   (R)-S-Lactoylglutathione <-> GSH + 2-Oxopropanal  (cytosol)
   Genes: efc:EFAU004_01828 or efc:EFAU004_02088 or efc:EFAU004_01560 or efc:EFAU004_01644 or ara:Arad_4048 or efc:EFAU004_00364

3. (R)-Lactate Hydro-Lyase, EC 4.2.1.130
   2-Oxopropanal + H2O -> H+ + D-Lactate  (cytosol)
   Genes: amyc:CU254_23335

4. D-Lactate Dehydrogenase, EC 1.1.1.28
   NAD + D-Lactate <-> NADH + Pyruvate + H+  (cytosol)
   Genes: cac:CA_C1543 or efc:EFAU004_01137

5. Pyruvate:oxygen 2-oxidoreductase (phosphorylating), EC 1.2.3.3
   O2 + Phosphate + Pyruvate + H+ -> H2O2 + Acetylphosphate + CO2  (cytosol)
   Genes: efc:EFAU004_00025

6. Acylphosphatase, EC 3.6.1.7
   H2O + Acetylphosphate -> Phosphate + Acetate + H+  (cytosol)
   Genes: efc:EFAU004_01940

7. ATP:acetate adenylyltransferase, EC 6.2.1.1
   ATP + Acetate -> Acetyl adenylate + PPi  (cytosol)
   Genes: llm:llmg_0627 or tsc:TSC_c07440

8. Acetyl Adenylate:Coa Acetyltransferase, EC 6.2.1.1
   CoA + Acetyl adenylate <-> AMP + Acetyl-CoA + H+  (cytosol)
   Genes: llm:llmg_0627 or tsc:TSC_c07440

9. Pyruvate Formate Lyase, EC 2.3.1.54
   CoA + Pyruvate <-> Acetyl-CoA + Formate  (cytosol)
   Genes: efc:EFAU004_01169

10. NTP:pyruvate O2-phosphotransferase, EC 2.7.1.40
   NTP + Pyruvate <-> NDP + Phosphoenolpyruvate + H+  (cytosol)
   Genes: efc:EFAU004_01291

11. 'malic' enzyme, EC 1.1.1.38, 1.1.1.39
   L-Malate + NAD <-> NADH + CO2 + Pyruvate  (cytosol)
   Genes: cac:CA_C1596

12. (S)-Lactate:oxygen 2-oxidoreductase(decarboxylating), EC 1.13.12.4
   O2 + L-Lactate -> H2O + CO2 + Acetate  (cytosol)
   Genes: spae:E2C16_10890

Genes: efc:EFAU004_01065, cbn:CbC4_1067, phx:KGNDJEFE_00345, myg:ASO20_01050, erm:EYR00_07515, amyc:CU254_23335, cac:CA_C1543, efc:EFAU004_01137, efc:EFAU004_01828, efc:EFAU004_02088, efc:EFAU004_01560, efc:EFAU004_01644, ara:Arad_4048, efc:EFAU004_00364, efc:EFAU004_01940, efc:EFAU004_00025, llm:llmg_0627, tsc:TSC_c07440, spae:E2C16_10890, efc:EFAU004_01291, cac:CA_C1596, efc:EFAU004_01169